AGORA 1.03 Peptoniphilus harei ACS-146-V-Sch2b: Methionine and cysteine metabolism
Organism: Peptoniphilus harei ACS-146-V-Sch2b
18 reactions and 15 genes.

1. Adenosylhomocysteinase (AHC)
   S-Adenosyl-L-homocysteine + H2O <-> Adenosine + L-homocysteine  (cytosol)
   Genes: g.3675.peg.242

2. O-Acetyl-L-homoserine acetate-lyase (AHSERL3)
   O-Acetyl-L-homoserine + Reduced thioredoxin + thiosulfate(2-) <-> acetate + H+ + L-homocysteine + Sulfite + Oxidized thioredoxin  (cytosol)
   Genes: 908338.3.peg.736

3. cysteine synthase (Thiosulfate) (CYSS3r)
   O-Acetyl-L-serine + Reduced thioredoxin + thiosulfate(2-) <-> acetate + L-cysteine + H+ + Sulfite + Oxidized thioredoxin  (cytosol)
   Genes: 908338.3.peg.644

4. Cystathionine Beta-Synthase (CYSTS), EC 4.2.1.22
   L-homocysteine + L-serine -> L-cystathionine + H2O  (cytosol)

5. Cystathionine G-Lyase (CYSTGL), EC 4.4.1.1
   L-cystathionine + H2O -> 2-Oxobutanoate + L-cysteine + Ammonium  (cytosol)

6. 5 methyltetrahydropteroyltriglutamate homocysteine S methyltransferase (MTHPTGHM)
   5 Methyltetrahydropteroyltri L glutamate + L-homocysteine -> L-methionine + Tetrahydropteroyltri L glutamate  (cytosol)
   Genes: 908338.3.peg.167 or 908338.3.peg.168

7. Methionine Adenosyltransferase (METAT), EC 2.5.1.6
   ATP + H2O + L-methionine -> S-Adenosyl-L-methionine + phosphate + Diphosphate  (cytosol)
   Genes: g.3675.peg.450 or g.3675.peg.349

8. S-adenosylhomocysteine nucleosidase reversible (AHCYSNS_r), EC 3.2.2.9
   S-Adenosyl-L-homocysteine + H2O <-> Adenine + S-Ribosyl-L-homocysteine  (cytosol)
   Genes: g.3675.peg.615 and g.3675.peg.615

9. ribosylhomocysteinase (RHC)
   H2O + S-Ribosyl-L-homocysteine -> L-homocysteine + D-ribose  (cytosol)

10. S-ribosylhomocysteine cleavage enzyme (RHCCE), EC 4.4.1.21
   S-Ribosyl-L-homocysteine -> 4,5-dihydroxy-2,3-pentanedione + L-homocysteine  (cytosol)

11. O-acetylhomoserine (thiol)-lyase (AHSERL2), EC 2.5.1.49
   O-Acetyl-L-homoserine + Hydrogen sulfide -> acetate + H+ + L-homocysteine  (cytosol)
   Genes: 908338.3.peg.736

12. homoserine O-succinyltransferase (HSST), EC 2.3.1.46
   L-homoserine + Succinyl-CoA -> CoA + O-Succinyl-L-homoserine  (cytosol)
   Genes: 908338.3.peg.1086

13. O-succinylhomoserine lyase (H2S), irreversible (SHSL2), EC 2.5.1.-, 2.5.1.48
   Hydrogen sulfide + O-Succinyl-L-homoserine -> H+ + L-homocysteine + Succinate  (cytosol)
   Genes: g.3675.peg.1356

14. 3-Mercaptolactate:NAD+ Oxidoreductase (MCLOR)
   3-Mercaptolactate + NAD+ <-> H+ + 3-mercaptopyruvate + NADH  (cytosol)
   Genes: g.3675.peg.1015

15. 3-Mercaptopyruvate Sulfurtransferase (MCPST), EC 2.8.1.2
   hydrogen cyanide + 3-mercaptopyruvate -> H+ + pyruvate + thiocyanate  (cytosol)
   Genes: g.3675.peg.511

16. Serine acetyltransferase (EC 2.3.1.30) (SERATi)
   Acetyl-CoA + L-serine -> O-Acetyl-L-serine + CoA  (cytosol)
   Genes: 908338.3.peg.645

17. cysteine synthase (CYSS), EC 2.5.1.47, 2.5.1.65
   O-Acetyl-L-serine + Hydrogen sulfide -> acetate + L-cysteine + H+  (cytosol)
   Genes: 908338.3.peg.644

18. L-Serine Ammonia-Lyase Ec:4.3.1.17 (r0060)
   L-serine -> Ammonium + pyruvate  (cytosol)
   Genes: g.3675.peg.576 and g.3675.peg.865

Genes: g.3675.peg.242, g.3675.peg.615, 908338.3.peg.736, 908338.3.peg.644, 908338.3.peg.1086, g.3675.peg.1015, g.3675.peg.511, g.3675.peg.450, g.3675.peg.349, 908338.3.peg.167, 908338.3.peg.168, 908338.3.peg.645, g.3675.peg.1356, g.3675.peg.576, g.3675.peg.865